Pathway: Carbon metabolism - Arthrobacter sp. EM1
KEGG pathway arte01200
Organism: Arthrobacter sp. EM1 (Prokaryotes > Bacteria > Actinomycetota > Arthrobacter)
Derived from the reference map by orthology, which does not show that the pathway is active here.
Only part of this genome's gene assignments is listed here.
Class: Pathway map

[Glycine cleavage system (module M00621, complete in this genome)]
Step 1: Glycine + Lipoylprotein <=> [Protein]-S8-aminomethyldihydrolipoyllysine + CO2 (R03425, EC 1.4.4.2). Catalysed by glycine cleavage system P protein (glycine dehydrogenase): gcvP (QI450_01580).
Step 2: [Protein]-S8-aminomethyldihydrolipoyllysine + Tetrahydrofolate <=> Dihydrolipoylprotein + 5,10-Methylenetetrahydrofolate + Ammonia (R04125, EC 2.1.2.10). Catalysed by glycine cleavage system T protein (aminomethyltransferase): gcvT (QI450_01585).
Step 3: Dihydrolipoylprotein => Lipoylprotein. Dihydrolipoylprotein + NAD+ <=> Lipoylprotein + NADH + H+ (R03815, EC 1.8.1.4). Catalysed by dihydrolipoyl dehydrogenase: lpdA (QI450_05175).
Step 4: From the substrate of step 2: Glycine + Tetrahydrofolate => Ammonia + 5,10-Methylenetetrahydrofolate. Glycine + Tetrahydrofolate + NAD+ <=> 5,10-Methylenetetrahydrofolate + Ammonia + CO2 + NADH + H+ (R01221, EC 1.4.1.27). Catalysed by glycine cleavage system P protein (glycine dehydrogenase): gcvP; dihydrolipoyl dehydrogenase: lpdA; glycine cleavage system T protein (aminomethyltransferase): gcvT; glycine cleavage system H protein: gcvH (QI450_01590), gcvH (QI450_04830).

[Pentose phosphate pathway, non-oxidative phase, fructose-6P => ribose-5P (module M00007, complete in this genome)]
Step 1: D-Fructose 6-phosphate + D-Glyceraldehyde 3-phosphate <=> D-Erythrose 4-phosphate + D-Xylulose 5-phosphate (R01067, EC 2.2.1.1). Catalysed by transketolase: tkt (QI450_07940).
Step 2: D-Erythrose 4-phosphate + D-Fructose 6-phosphate <=> Sedoheptulose 7-phosphate + D-Glyceraldehyde 3-phosphate. Sedoheptulose 7-phosphate + D-Glyceraldehyde 3-phosphate <=> D-Erythrose 4-phosphate + D-Fructose 6-phosphate (R08575, EC 2.2.1.2). Catalysed by transaldolase: tal (QI450_07935).
Step 3: Sedoheptulose 7-phosphate + D-Glyceraldehyde 3-phosphate <=> D-Ribose 5-phosphate + D-Xylulose 5-phosphate (R01641, EC 2.2.1.1). Catalysed by transketolase: tkt.
Step 4: D-Xylulose 5-phosphate <=> D-Ribulose 5-phosphate. Reaction R01529.
Step 5: D-Ribulose 5-phosphate <=> D-Ribose 5-phosphate. Reaction R01056.

[Glyoxylate cycle (module M00012, partly present)]
Step 1: Acetyl-CoA + Oxaloacetate <=> Citrate. Citrate + CoA <=> Acetyl-CoA + H2O + Oxaloacetate (R00351, EC 2.3.3.5). Catalysed by 2-methylcitrate synthase: QI450_04740.
Step 2: Citrate => cis-Aconitate. Reaction R01325.
Step 3: cis-Aconitate => Isocitrate. Reaction R01900.
Step 4: Isocitrate => Glyoxylate. Isocitrate <=> Succinate + Glyoxylate (R00479, EC 4.1.3.1). Catalysed by isocitrate/methylisocitrate lyase: aceA (QI450_00685).
Step 5: Acetyl-CoA + Glyoxylate <=> (S)-Malate. (S)-Malate + CoA <=> Acetyl-CoA + H2O + Glyoxylate (R00472, EC 2.3.3.9). Catalysed by malate synthase: aceB (QI450_00680).
Step 6: (S)-Malate <=> Oxaloacetate. Reaction R00342.

[Pentose phosphate pathway, oxidative phase, glucose-6P => ribulose-5P (module M00006, partly present)]
Step 1: beta-D-Glucose 6-phosphate => D-Glucono-1,5-lactone 6-phosphate. Reaction R02736 or R10907.
Step 2: D-Glucono-1,5-lactone 6-phosphate => 6-Phospho-D-gluconate. D-Glucono-1,5-lactone 6-phosphate + H2O <=> 6-Phospho-D-gluconate (R02035, EC 3.1.1.31). Catalysed by 6-phosphogluconolactonase: pgl (QI450_07915).
Step 3: 6-Phospho-D-gluconate => D-Ribulose 5-phosphate. 6-Phospho-D-gluconate + NADP+ <=> D-Ribulose 5-phosphate + CO2 + NADPH + H+ (R01528, EC 1.1.1.44). Catalysed by 6-phosphogluconate dehydrogenase: gndA (QI450_09820), gnd (QI450_16420). Alternatively: 6-Phospho-D-gluconate + NAD+ <=> D-Ribulose 5-phosphate + CO2 + NADH + H+ (R10221, EC 1.1.1.343). Catalysed by 6-phosphogluconate dehydrogenase: gndA, gnd.

[Serine biosynthesis, glycerate-3P => serine (module M00020, partly present)]
Step 1: 3-Phospho-D-glycerate => 3-Phosphonooxypyruvate. Reaction R01513.
Step 2: 3-Phosphonooxypyruvate => O-Phospho-L-serine. O-Phospho-L-serine + 2-Oxoglutarate <=> 3-Phosphonooxypyruvate + L-Glutamate (R04173, EC 2.6.1.52). Catalysed by phosphoserine aminotransferase: serC (QI450_01715).
Step 3: O-Phospho-L-serine => L-Serine. O-Phospho-L-serine + H2O <=> L-Serine + Orthophosphate (R00582, EC 3.1.3.3). Catalysed by phosphoserine phosphatase: serB (QI450_08060).

[Formaldehyde assimilation, ribulose monophosphate pathway (module M00345, partly present)]
Step 1: D-Ribulose 5-phosphate + Formaldehyde <=> D-arabino-Hex-3-ulose 6-phosphate. Reaction R05338.
Step 2: D-arabino-Hex-3-ulose 6-phosphate <=> D-Fructose 6-phosphate. Reaction R05339.
Step 3: D-Fructose 6-phosphate => D-Fructose 1,6-bisphosphate. ATP + D-Fructose 6-phosphate <=> ADP + D-Fructose 1,6-bisphosphate (R00756, EC 2.7.1.11). Catalysed by ATP-dependent phosphofructokinase / diphosphate-dependent phosphofructokinase: QI450_12645.
Step 4: D-Fructose 1,6-bisphosphate <=> D-Glyceraldehyde 3-phosphate. D-Fructose 1,6-bisphosphate <=> Glycerone phosphate + D-Glyceraldehyde 3-phosphate (R01068, EC 4.1.2.13). Catalysed by fructose-bisphosphate aldolase, class II: fbaA (QI450_00385).

[Further reactions]
* Succinate <=> Fumarate. Quinone + Succinate <=> Hydroquinone + Fumarate (R02164, EC 1.3.5.1). Catalysed by succinate dehydrogenase flavoprotein subunit: sdhA (QI450_02840); succinate dehydrogenase membrane anchor subunit: QI450_02845.
* Phosphoenolpyruvate => Oxaloacetate. Orthophosphate + Oxaloacetate <=> H2O + Phosphoenolpyruvate + CO2 (R00345, EC 4.1.1.31). Catalysed by phosphoenolpyruvate carboxylase: ppc (QI450_00820).
* Succinate <=> Succinyl-CoA. ATP + Succinate + CoA <=> ADP + Orthophosphate + Succinyl-CoA (R00405, EC 6.2.1.5). Catalysed by succinyl-CoA synthetase alpha subunit: sucD (QI450_01860); succinyl-CoA synthetase beta subunit: sucC (QI450_01855).
* D-Fructose 1,6-bisphosphate => D-Fructose 6-phosphate. D-Fructose 1,6-bisphosphate + H2O <=> D-Fructose 6-phosphate + Orthophosphate (R00762, EC 3.1.3.11). Catalysed by fructose-1,6-bisphosphatase II: glpX (QI450_03120).
* D-Erythrose 4-phosphate + Glycerone phosphate => Sedoheptulose 1,7-bisphosphate. Sedoheptulose 1,7-bisphosphate <=> Glycerone phosphate + D-Erythrose 4-phosphate (R01829, EC 4.1.2.13). Catalysed by fructose-bisphosphate aldolase, class II: fbaA.
* Pyruvate => Oxaloacetate. ATP + Pyruvate + HCO3- <=> ADP + Orthophosphate + Oxaloacetate (R00344, EC 6.4.1.1). Catalysed by pyruvate carboxylase: QI450_04860.
* 3-Phospho-D-glycerate <=> 2-Phospho-D-glycerate. 2-Phospho-D-glycerate <=> 3-Phospho-D-glycerate (R01518, EC 5.4.2.11). Catalysed by 2,3-bisphosphoglycerate-dependent phosphoglycerate mutase: QI450_01210.
* 2-Phospho-D-glycerate <=> Phosphoenolpyruvate. 2-Phospho-D-glycerate <=> Phosphoenolpyruvate + H2O (R00658, EC 4.2.1.11). Catalysed by enolase 1/2/3: eno (QI450_02930).
* Phosphoenolpyruvate => Pyruvate. ATP + Pyruvate <=> ADP + Phosphoenolpyruvate (R00200, EC 2.7.1.40). Catalysed by pyruvate kinase: pyk (QI450_05580).
* Glycine => L-Serine. 5,10-Methylenetetrahydrofolate + Glycine + H2O <=> Tetrahydrofolate + L-Serine (R00945, EC 2.1.2.1). Catalysed by glycine hydroxymethyltransferase: glyA (QI450_01595), glyA (QI450_02780), glyA (QI450_12885).
* Acetyl phosphate <=> Acetyl-CoA. Acetyl-CoA + Orthophosphate <=> CoA + Acetyl phosphate (R00230, EC 2.3.1.8). Catalysed by phosphate acetyltransferase: pta (QI450_13480).
* 3-Oxopropanoate => Acetyl-CoA. 3-Oxopropanoate + CoA + NAD+ <=> Acetyl-CoA + CO2 + NADH + H+ (R00705, EC 1.2.1.18, 1.2.1.27). Catalysed by malonate-semialdehyde dehydrogenase (acetylating) / methylmalonate-semialdehyde dehydrogenase: QI450_03775.
* 3-Oxopropanoate => Acetyl-CoA. 3-Oxopropanoate + CoA + NADP+ <=> Acetyl-CoA + CO2 + NADPH + H+ (R00706, EC 1.2.1.18). Catalysed by malonate-semialdehyde dehydrogenase (acetylating) / methylmalonate-semialdehyde dehydrogenase: QI450_03775.
* L-Serine => O-Acetyl-L-serine. L-Serine + Acetyl-CoA <=> O-Acetyl-L-serine + CoA (R00586, EC 2.3.1.30). Catalysed by serine O-acetyltransferase: cysE (QI450_09810).
* Pyruvate => Acetyl-CoA. Pyruvate + CoA + NAD+ <=> Acetyl-CoA + CO2 + NADH + H+ (R00209, EC 1.2.1.104). Catalysed by pyruvate dehydrogenase E1 component subunit alpha: pdhA (QI450_00345); pyruvate dehydrogenase E1 component: aceE (QI450_07180), aceE (QI450_09875); dihydrolipoyl dehydrogenase: lpdA.
* 2-Oxoglutarate => Succinyl-CoA. 2-Oxoglutarate + CoA + NAD+ <=> Succinyl-CoA + CO2 + NADH + H+ (R08549, EC 1.2.1.105). Catalysed by dihydrolipoyl dehydrogenase: lpdA.
* L-Serine => Ammonia + Pyruvate. L-Serine <=> Pyruvate + Ammonia (R00220, EC 4.3.1.19). Catalysed by threonine dehydratase: ilvA (QI450_03020).
* Formaldehyde => Formate. Formaldehyde + NAD+ + H2O <=> Formate + NADH + H+ (R00604, EC 1.2.1.46). Catalysed by glutathione-independent formaldehyde dehydrogenase: fdhA (QI450_00585).

[Other genes on the map]
* prpB (QI450_04745): methylisocitrate lyase [K03417; EC 4.1.3.30]

[Modules complete in this genome]
* Cysteine biosynthesis, serine => cysteine (M00021)
* Citrate cycle, first carbon oxidation, oxaloacetate => 2-oxoglutarate (M00010)
* Citrate cycle, second carbon oxidation, 2-oxoglutarate => oxaloacetate (M00011)
* Glycolysis, core module involving three-carbon compounds (M00002)
* Glycolysis (Embden-Meyerhof pathway), glucose => pyruvate (M00001)
* Pentose phosphate pathway, non-oxidative phase, fructose-6P => ribose-5P (M00007)
* Glycine cleavage system (M00621)
* Phosphate acetyltransferase-acetate kinase pathway, acetyl-CoA => acetate (M00579)
* Methylcitrate cycle (M00982)
